# C5-Branched dibasic acid metabolism - Bordetella bronchiseptica 253
KEGG pathway bbh00660
Organism: Bordetella bronchiseptica 253 (Prokaryotes > Bacteria > Betaproteobacteria > Bordetella)
The steps and any description are KEGG's general ones. This genome's genes are matched to them by orthology.
Class: Metabolism > Carbohydrate metabolism

## Isoleucine biosynthesis, pyruvate => 2-oxobutanoate (module M00535, partly present)
1) Pyruvate => (R)-2-Methylmalate. Reaction R07399. No gene is listed for this step.
2) (R)-2-Methylmalate <=> 2-Methylmaleate. (R)-2-Methylmalate <=> 2-Methylmaleate + H2O (R03896, EC 4.2.1.35). Catalysed by 3-isopropylmalate/(R)-2-methylmalate dehydratase large subunit: leuC (BN112_0619), leuC (BN112_1387), leuC (BN112_2427), BN112_4318; 3-isopropylmalate/(R)-2-methylmalate dehydratase small subunit: leuD (BN112_0620), leuD (BN112_1386), leuD (BN112_2428), BN112_4317.
3) 2-Methylmaleate <=> D-erythro-3-Methylmalate. 2-Methylmaleate + H2O <=> D-erythro-3-Methylmalate (R03898, EC 4.2.1.35). Catalysed by 3-isopropylmalate/(R)-2-methylmalate dehydratase large subunit: leuC, BN112_4318; 3-isopropylmalate/(R)-2-methylmalate dehydratase small subunit: leuD, BN112_4317.
4) D-erythro-3-Methylmalate <=> 2-Oxobutanoate. 2-Oxobutanoate + CO2 + NADH + H+ <=> D-erythro-3-Methylmalate + NAD+ (R00994, EC 1.1.1.85). Catalysed by 3-isopropylmalate dehydrogenase: leuB (BN112_2429), leuB (BN112_1385).

## Further reactions
* Pyruvate => Parapyruvate. Parapyruvate <=> 2 Pyruvate (R00008, EC 4.1.3.17). Catalysed by 4-hydroxy-4-methyl-2-oxoglutarate aldolase: BN112_3644, BN112_2203.
* Pyruvate => (S)-2-Acetolactate. (S)-2-Acetolactate + CO2 <=> 2 Pyruvate (R00226, EC 2.2.1.6). Catalysed by acetolactate synthase I/II/III large subunit: BN112_2520, ilvG (BN112_2032), BN112_2035, ilvB (BN112_3065), BN112_3077, BN112_2692, ilvG (BN112_0465), ilvB (BN112_0936), BN112_3458, BN112_4593, ilvI (BN112_4528), BN112_2244; acetolactate synthase I/III small subunit: ilvH (BN112_4529).
* Itaconate <=> Itaconyl-CoA. ATP + Itaconate + CoA <=> ADP + Orthophosphate + Itaconyl-CoA (R02404, EC 6.2.1.5). Catalysed by succinyl-CoA synthetase alpha subunit: sucD (BN112_1435); succinyl-CoA synthetase beta subunit: sucC (BN112_1436).
* Itaconyl-CoA <=> Itaconate. Succinyl-CoA + Itaconate <=> Succinate + Itaconyl-CoA (R02407, EC 2.8.3.-). Catalysed by itaconate CoA-transferase: BN112_4324, BN112_3062.
* (3S)-Citramalyl-CoA <=> Pyruvate. (3S)-Citramalyl-CoA <=> Acetyl-CoA + Pyruvate (R00237, EC 4.1.3.25). Catalysed by (S)-citramalyl-CoA lyase: BN112_4325.
* (3S)-Citramalyl-CoA <=> Itaconyl-CoA. (3S)-Citramalyl-CoA <=> Itaconyl-CoA + H2O (R02491, EC 4.2.1.56). Catalysed by itaconyl-CoA hydratase: BN112_2949; itaconyl-CoA hydratase / mesaconyl-C4 CoA hydratase: BN112_4323.
* (S)-2-Methylmalate <=> (3S)-Citramalyl-CoA. Succinyl-CoA + (S)-2-Methylmalate <=> Succinate + (3S)-Citramalyl-CoA (R03154, EC 2.8.3.22). Catalysed by itaconate CoA-transferase: BN112_4324, BN112_3062.
* L-threo-3-Methylaspartate => Mesaconate. L-threo-3-Methylaspartate <=> Mesaconate + Ammonia (R03696, EC 4.3.1.2). Catalysed by methylaspartate ammonia-lyase: BN112_4543, BN112_4085.
